Pathway: Propanoate metabolism - Marinobacter sp. LQ44
KEGG pathway mlq00640
Organism: Marinobacter sp. LQ44 (Prokaryotes > Bacteria > other Gammaproteobacteria > Marinobacter)
The steps and any description are KEGG's general ones. This genome's genes are matched to them by orthology.
Class: Metabolism > Carbohydrate metabolism

[Methylcitrate cycle (module M00982, complete in this genome)]
1. Oxaloacetate + Propanoyl-CoA <=> 2-Methylcitrate. 2-Methylcitrate + CoA <=> Propanoyl-CoA + Oxaloacetate + H2O (R00931, EC 2.3.3.5). Catalysed by 2-methylcitrate synthase: ASQ50_00165.
2. 2-Methylcitrate => 2-Methyl-trans-aconitate. 2-Methylcitrate <=> 2-Methyl-trans-aconitate + H2O (R11263, EC 4.2.1.117). Catalysed by 2-methylcitrate dehydratase (2-methyl-trans-aconitate forming): ASQ50_00170.
3. 2-Methyl-trans-aconitate <=> (Z)-But-2-ene-1,2,3-tricarboxylate (R11264, EC 5.3.3.-). Catalysed by 2-methylaconitate isomerase: ASQ50_00175.
4. (Z)-But-2-ene-1,2,3-tricarboxylate <=> (2S,3R)-3-Hydroxybutane-1,2,3-tricarboxylate. (2S,3R)-3-Hydroxybutane-1,2,3-tricarboxylate <=> (Z)-But-2-ene-1,2,3-tricarboxylate + H2O (R04425, EC 4.2.1.99). Catalysed by aconitate hydratase 2 / 2-methylisocitrate dehydratase: ASQ50_19575; aconitate hydratase A / 2-methylisocitrate dehydratase: ASQ50_12105.
5. (2S,3R)-3-Hydroxybutane-1,2,3-tricarboxylate <=> Succinate. (2S,3R)-3-Hydroxybutane-1,2,3-tricarboxylate <=> Pyruvate + Succinate (R00409, EC 4.1.3.30). Catalysed by isocitrate/methylisocitrate lyase: ASQ50_08320; methylisocitrate lyase: prpB (ASQ50_00160).
6. Succinate => Fumarate. Quinone + Succinate <=> Hydroquinone + Fumarate (R02164, EC 1.3.5.1). Catalysed by succinate dehydrogenase flavoprotein subunit: sdhA (ASQ50_02245); succinate dehydrogenase iron-sulfur subunit: sdhB (ASQ50_02240); succinate dehydrogenase cytochrome b subunit: ASQ50_02255; succinate dehydrogenase membrane anchor subunit: ASQ50_02250.
7. Fumarate => (S)-Malate. (S)-Malate <=> Fumarate + H2O (R01082, EC 4.2.1.2). Catalysed by fumarate hydratase, class I: ASQ50_18000; fumarate hydratase, class II: aspA (ASQ50_07900).
8. (S)-Malate => Oxaloacetate. (S)-Malate + Quinone <=> Oxaloacetate + Hydroquinone (R00361, EC 1.1.5.4). Catalysed by malate dehydrogenase (quinone): ASQ50_01795, ASQ50_07850, ASQ50_09355.

[Further reactions]
* Propenoyl-CoA <=> 3-Hydroxypropionyl-CoA. 3-Hydroxypropionyl-CoA <=> Propenoyl-CoA + H2O (R03045, EC 4.2.1.17). Catalysed by 3-hydroxyacyl-CoA dehydrogenase / enoyl-CoA hydratase / 3-hydroxybutyryl-CoA epimerase: ASQ50_03705; 3-hydroxyacyl-CoA dehydrogenase / enoyl-CoA hydratase / 3-hydroxybutyryl-CoA epimerase / enoyl-CoA isomerase: fadB (ASQ50_02280).
* 3-Oxopropanoate => Acetyl-CoA. 3-Oxopropanoate + CoA + NAD+ <=> Acetyl-CoA + CO2 + NADH + H+ (R00705, EC 1.2.1.18, 1.2.1.27). Catalysed by malonate-semialdehyde dehydrogenase (acetylating) / methylmalonate-semialdehyde dehydrogenase: ASQ50_17300.
* 3-Oxopropanoate => Acetyl-CoA. 3-Oxopropanoate + CoA + NADP+ <=> Acetyl-CoA + CO2 + NADPH + H+ (R00706, EC 1.2.1.18). Catalysed by malonate-semialdehyde dehydrogenase (acetylating) / methylmalonate-semialdehyde dehydrogenase: ASQ50_17300.
* Propanoyl-CoA <=> Propionyladenylate. Propionyladenylate + CoA <=> AMP + Propanoyl-CoA (R00926, EC 6.2.1.1, 6.2.1.17). Catalysed by acetyl-CoA synthetase: ASQ50_16760, ASQ50_17370; propionyl-CoA synthetase: prpE (ASQ50_20190).
* Propionyladenylate <=> Propanoate. ATP + Propanoate <=> Diphosphate + Propionyladenylate (R01354, EC 6.2.1.1, 6.2.1.17). Catalysed by acetyl-CoA synthetase: ASQ50_16760, ASQ50_17370; propionyl-CoA synthetase: prpE.
* Propanoyl phosphate <=> Propanoyl-CoA. Propanoyl-CoA + Orthophosphate <=> Propanoyl phosphate + CoA (R00921, EC 2.3.1.8). Catalysed by phosphate acetyltransferase: ASQ50_02350.
* Thiamin diphosphate + 2-Oxobutanoate => 2-(alpha-Hydroxypropyl)thiamine diphosphate. 2-Oxobutanoate + Thiamin diphosphate <=> 2-(alpha-Hydroxypropyl)thiamine diphosphate + CO2 (R10996, EC 1.2.4.4). Catalysed by 2-oxoisovalerate dehydrogenase E1 component subunit alpha: ASQ50_16975; 2-oxoisovalerate dehydrogenase E1 component subunit beta: ASQ50_16980.
* 2-(alpha-Hydroxypropyl)thiamine diphosphate + Enzyme N6-(lipoyl)lysine <=> Enzyme N6-(S-propyldihydrolipoyl)lysine + Thiamin diphosphate (R10997, EC 1.2.4.4). Catalysed by 2-oxoisovalerate dehydrogenase E1 component subunit alpha: ASQ50_16975; 2-oxoisovalerate dehydrogenase E1 component subunit beta: ASQ50_16980.
* Enzyme N6-(S-propyldihydrolipoyl)lysine => Enzyme N6-(dihydrolipoyl)lysine + Propanoyl-CoA. Propanoyl-CoA + Enzyme N6-(dihydrolipoyl)lysine <=> CoA + Enzyme N6-(S-propyldihydrolipoyl)lysine (R10998, EC 2.3.1.168). Catalysed by 2-oxoisovalerate dehydrogenase E2 component (dihydrolipoyl transacylase): ASQ50_16985.
* Enzyme N6-(dihydrolipoyl)lysine => Enzyme N6-(lipoyl)lysine. Enzyme N6-(dihydrolipoyl)lysine + NAD+ <=> Enzyme N6-(lipoyl)lysine + NADH + H+ (R07618, EC 1.8.1.4). Catalysed by dihydrolipoyl dehydrogenase: ASQ50_02225, ASQ50_13065.
* Propanoate <=> Propanoyl phosphate. ATP + Propanoate <=> ADP + Propanoyl phosphate (R01353, EC 2.7.2.1). Catalysed by acetate kinase: ASQ50_02345.
* Propenoyl-CoA => Propanoyl-CoA. Propanoyl-CoA + NADP+ <=> Propenoyl-CoA + NADPH + H+ (R00919, EC 1.3.1.-). Catalysed by acrylyl-CoA reductase (NADPH): ASQ50_07950.
* beta-Alanine <=> 3-Oxopropanoate. beta-Alanine + 2-Oxoglutarate <=> 3-Oxopropanoate + L-Glutamate (R00908, EC 2.6.1.19). Catalysed by 4-aminobutyrate aminotransferase: ASQ50_16830; 4-aminobutyrate aminotransferase / (S)-3-amino-2-methylpropionate transaminase / 5-aminovalerate transaminase: ASQ50_10795.
* Acetyl-CoA => Malonyl-CoA. ATP + Acetyl-CoA + HCO3- <=> ADP + Orthophosphate + Malonyl-CoA (R00742, EC 6.4.1.2). Catalysed by acetyl-CoA carboxylase, biotin carboxylase subunit: ASQ50_08220; acetyl-CoA carboxylase carboxyl transferase subunit alpha: ASQ50_03500; acetyl-CoA carboxylase carboxyl transferase subunit beta: ASQ50_00665; acetyl-CoA carboxylase biotin carboxyl carrier protein: ASQ50_08215.
* (S)-Methylmalonate semialdehyde => Propanoyl-CoA. (S)-Methylmalonate semialdehyde + CoA + NAD+ <=> Propanoyl-CoA + CO2 + NADH + H+ (R00935, EC 1.2.1.27). Catalysed by malonate-semialdehyde dehydrogenase (acetylating) / methylmalonate-semialdehyde dehydrogenase: ASQ50_17300.
* Succinate <=> Succinyl-CoA. ATP + Succinate + CoA <=> ADP + Orthophosphate + Succinyl-CoA (R00405, EC 6.2.1.5). Catalysed by succinyl-CoA synthetase alpha subunit: ASQ50_02215; succinyl-CoA synthetase beta subunit: sucC (ASQ50_02220).
* Glycerone phosphate => Methylglyoxal. Glycerone phosphate <=> Methylglyoxal + Orthophosphate (R01016, EC 4.2.3.3). Catalysed by methylglyoxal synthase: ASQ50_19345.

[Compounds on the reference map, across all species]
Acetyl-CoA; Succinate; Thiamin diphosphate; Malonyl-CoA; Succinyl-CoA; beta-Alanine; Propanoyl-CoA; 2-Oxobutanoate; Glycerone phosphate; Propanoate; (S)-Lactate; 3-Oxopropanoate; (S)-Lactaldehyde; Propanal; Acrylic acid; Methylglyoxal; Propane-1,2-diol; (S)-Methylmalonyl-CoA; Propynoate; Lactoyl-CoA; Propenoyl-CoA; 3-Hydroxypropanoate; (R)-Methylmalonyl-CoA; Methylmalonate; 2-Methylcitrate; beta-Alanyl-CoA; Propanoyl phosphate; (Z)-But-2-ene-1,2,3-tricarboxylate; (2S,3R)-3-Hydroxybutane-1,2,3-tricarboxylate; Hydroxyacetone; 3-Hydroxypropionyl-CoA; Propane-1-ol; Propionyladenylate; 2-Hydroxybutanoic acid; 3-Oxopropionyl-CoA; (S)-Methylmalonate semialdehyde; Enzyme N6-(lipoyl)lysine; Enzyme N6-(dihydrolipoyl)lysine; 2-(alpha-Hydroxypropyl)thiamine diphosphate; Enzyme N6-(S-propyldihydrolipoyl)lysine; 2-Methyl-trans-aconitate

[Modules complete in this genome]
* Methylcitrate cycle (M00982)

[Related pathways]
* Glycolysis / Gluconeogenesis; Citrate cycle (TCA cycle); Glycine, serine and threonine metabolism; Cysteine and methionine metabolism; Valine, leucine and isoleucine degradation; beta-Alanine metabolism; Pyruvate metabolism; C5-Branched dibasic acid metabolism; Pantothenate and CoA biosynthesis
